Fatty acid oxidation in Klebsiella pneumoniae subsp pneumoniae KPNIH19
Subsystem of AGORA2 Klebsiella pneumoniae subsp pneumoniae KPNIH19, a genome-scale metabolic model of Klebsiella pneumoniae subsp pneumoniae KPNIH19, version 2.01. It holds 20 reactions and 32 genes.
Reactions are grouped by the subsystem they have in other AGORA2 strains.

1. acetyl-CoA C-acyltransferase (butanoyl-CoA) (r), EC 2.3.1.16
   Acetyl-CoA + Butanoyl-CoA <=> 3-Oxohexanoyl-CoA + CoA  (cytoplasm)
   Genes: KPNIH19_RS24455 or KPNIH19_RS14800 or KPNIH19_RS18320 or WP_004151639.1 or KPNIH19_RS08450 or KPNIH19_RS09005 or KPNIH19_RS14800 or WP_004151558.1 or WP_002913358.1 or WP_002916052.1 or KPNIH19_RS09005 or KPNIH19_RS18320 or WP_004152058.1 or KPNIH19_RS24455 or KPNIH19_RS17985 or WP_004151182.1 or WP_004151578.1 or KPNIH19_RS08450
   MetaNetX MNXR343

2. acetyl-CoA C-acyltransferase (hexanoyl-CoA) (r), EC 2.3.1.16
   Acetyl-CoA + Hexanoyl-CoA (n-C6:0CoA) <=> 3-Oxooctanoyl-CoA + CoA  (cytoplasm)
   Genes: WP_004151639.1 or KPNIH19_RS14800 or KPNIH19_RS18320 or KPNIH19_RS24455 or KPNIH19_RS09005 or KPNIH19_RS08450
   MetaNetX MNXR344

3. acetyl-CoA C-acyltransferase (octanoyl-CoA) (r), EC 2.3.1.16
   Acetyl-CoA + Octanoyl-CoA (n-C8:0CoA) <=> 3-Oxodecanoyl-CoA + CoA  (cytoplasm)
   Genes: KPNIH19_RS18320 or KPNIH19_RS14800 or WP_004151639.1 or KPNIH19_RS24455 or KPNIH19_RS08450 or KPNIH19_RS09005
   MetaNetX MNXR345

4. acetyl-CoA C-acyltransferase (decanoyl-CoA) (r), EC 2.3.1.16
   Acetyl-CoA + Decanoyl-CoA (n-C10:0CoA) <=> 3-Oxododecanoyl-CoA + CoA  (cytoplasm)
   Genes: KPNIH19_RS08450 or KPNIH19_RS09005 or KPNIH19_RS14800 or KPNIH19_RS18320 or WP_004151639.1 or KPNIH19_RS24455
   MetaNetX MNXR346

5. acetyl-CoA C-acyltransferase (dodecanoyl-CoA) (r), EC 2.3.1.16
   Acetyl-CoA + Dodecanoyl-CoA (n-C12:0CoA) <=> 3-Oxotetradecanoyl-CoA + CoA  (cytoplasm)
   Genes: KPNIH19_RS09005 or KPNIH19_RS08450 or WP_004151639.1 or KPNIH19_RS18320 or KPNIH19_RS14800 or KPNIH19_RS24455
   MetaNetX MNXR347

6. acetyl-CoA C-acyltransferase (tetradecanoyl-CoA) (r), EC 2.3.1.16
   Acetyl-CoA + Tetradecanoyl-CoA (n-C14:0CoA) <=> 3-oxopalmitoyl-CoA(4-) + CoA  (cytoplasm)
   Genes: KPNIH19_RS24455 or WP_004151639.1 or KPNIH19_RS18320 or KPNIH19_RS14800 or KPNIH19_RS09005 or KPNIH19_RS08450
   MetaNetX MNXR348

7. O-Acylcarnitine acylhydrolase
   H2O + O-Acylcarnitine <=> R total + L-Carnitine + H+  (cytoplasm)
   Genes: WP_002895166.1 or WP_002886900.1 or KPNIH19_RS23060

8. Acylcoa Hydrolase, Cis, Cis-11, 14-Eicosadienoyl Coenzyme A
   cis,cis-11,14-eicosadienoyl-CoA + H2O => CoA + Cis,Cis-11,14-Eicosadienoic Acid + H+  (cytoplasm)
   Genes: KPNIH19_RS19095 or WP_004151123.1

9. (13Z,16Z)-Docosadi-13,16-enoyl-CoA hydrolase
   (13Z,16Z)-Docosadi-13,16-enoyl-CoA + H2O <=> CoA + 13,16-Docosadienoic acid + 2 H+  (cytoplasm)
   Genes: KPNIH19_RS19095 or WP_004151123.1

10. fatty-acyl-ACP hydrolase, EC 3.1.2.21
   H2O + Octanoyl-ACP (n-C8:0ACP) => acyl carrier protein + H+ + octanoate (n-C8:0)  (cytoplasm)
   Genes: KPNIH19_RS19095 or WP_004151123.1
   MetaNetX MNXR82687

11. Acetyl Coenzyme A Acp Transacylase, EC 2.3.1.38
   acyl carrier protein + Acetyl-CoA <=> Acetyl-ACP + CoA  (cytoplasm)
   Genes: KPNIH19_RS11210 and (KPNIH19_RS11190 or KPNIH19_RS13645)
   MetaNetX MNXR35617

12. fatty-acyl-ACP hydrolase
   Decanoyl-ACP (n-C10:0ACP) + H2O <=> acyl carrier protein + caprate + H+  (cytoplasm)
   Genes: KPNIH19_RS19095 or WP_004151123.1

13. Malonyl Coenzyme A-Acp Transacylase, EC 2.3.1.85
   acyl carrier protein + Malonyl-CoA <=> CoA + Malonyl-[acyl-carrier protein]  (cytoplasm)
   Genes: WP_002899289.1 or KPNIH19_RS03155 or KPNIH19_RS11205
   MetaNetX MNXR35619

14. (3S)-3-Hydroxyacyl-CoA:NAD+ oxidoreductase
   (S)-3-Hydroxyacyl-CoA + NAD+ <=> 3-Oxoacyl-CoA + H+ + NADH  (cytoplasm)
   Genes: KPNIH19_RS24450 or WP_071526697.1 or KPNIH19_RS08445

15. (S)-3-Hydroxybutanoyl-CoA:NADP+ oxidoreductase
   3-Hydroxybutanoyl-CoA + NADP+ <=> Acetoacetyl-CoA + 2 H+ + NADPH  (cytoplasm)
   Genes: KPNIH19_RS24450 or WP_004151181.1

16. Palmitoyl Coenzyme A Hydrolase, EC 3.1.2.2
   clupanodonyl CoA + H2O => clupanodonic acid + CoA + H+  (cytoplasm)
   Genes: KPNIH19_RS19095 or WP_004151123.1

17. Palmitoyl Coenzyme A Hydrolase, EC 3.1.2.2
   11Z,14Z,17Z-Eicosatrienoyl Coenzyme A + H2O => 11,14,17-Eicosatrienoic acid + CoA + H+  (cytoplasm)
   Genes: KPNIH19_RS19095 or WP_004151123.1

18. Palmitoyl Coenzyme A Hydrolase, EC 3.1.2.2
   adrenyl coenzyme A + H2O => adrenic acid + CoA + H+  (cytoplasm)
   Genes: KPNIH19_RS19095 or WP_004151123.1

19. (9S,10S)-10-hydroxy-9-(phosphonooxy)octadecanoate phosphohydrolase
   H2O + (9S,10S)-10-Hydroxy-9-(phosphonooxy)octadecanoate <=> (9S,10S)-9,10-Dihydroxyoctadecanoate + H+ + phosphate  (cytoplasm)
   Genes: WP_004151656.1

20. Palmitoyl-CoA:retinol O-acyltransferase
   O2 + Palmitoyl-CoA (n-C16:0CoA) + All-trans-Retinol => Retinyl Palmitate + CoA + H2O  (cytoplasm)
   Genes: KPNIH19_RS15505 or WP_002913196.1 or WP_002913722.1

Genes: KPNIH19_RS24455, KPNIH19_RS14800, KPNIH19_RS18320, WP_004151639.1, KPNIH19_RS08450, KPNIH19_RS09005, WP_004151558.1, WP_002913358.1, WP_002916052.1, WP_004152058.1, KPNIH19_RS17985, WP_004151182.1, WP_004151578.1, WP_002895166.1, WP_002886900.1, KPNIH19_RS23060, KPNIH19_RS11210, KPNIH19_RS11190, KPNIH19_RS13645, KPNIH19_RS19095, WP_004151123.1, KPNIH19_RS24450, WP_071526697.1, KPNIH19_RS08445, WP_004151181.1, WP_004151656.1, WP_002899289.1, KPNIH19_RS03155, KPNIH19_RS11205, KPNIH19_RS15505, WP_002913196.1, WP_002913722.1